One subsystem of bin38.mdl (vicru93/Community-scale-metabolic-modelling-in-AD), a genome-scale metabolic model of an organism or community that the file does not name: 94 reactions and 31 genes.
The model file names no subsystems; reactions are grouped by the subsystem or pathway that their identifiers have in BiGG, VMH, KEGG or MetaCyc, so a group may be only a fragment of its pathway.

1. Lysophospholipase L1 (2-acylglycerophosphoethanolamine, n-C16:1) (periplasm), EC 3.1.1.5
   H2O + 1-Acyl-sn-glycero-3-phosphoethanolamine hexadec-9-enoyl <=> H+ + Glycerophosphoethanolamine + hexadecenoate  (cytosol)
   Genes: bin38.fa_assembly.RAST.CDS.954
   MetaNetX MNXR142314

2. Lysophospholipase L2 (2-acylglycerophosphoethanolamine, n-C12:0), EC 3.1.1.5
   H2O + 2-Acyl-sn-glycero-3-phosphoethanolamine dodecanoyl <=> H+ + Glycerophosphoethanolamine + ddca  (cytosol)
   Genes: bin38.fa_assembly.RAST.CDS.954
   MetaNetX MNXR142324

3. Lysophospholipase L1 (2-acylglycerophosphoethanolamine, n-C18:1) (periplasm), EC 3.1.1.5
   H2O + L-2-Lysophosphatidylethanolamine <=> H+ + Glycerophosphoethanolamine + octadecenoate  (cytosol)
   Genes: bin38.fa_assembly.RAST.CDS.954
   MetaNetX MNXR142316

4. Lysophospholipase L2 (2-acylglycerophosphoethanolamine, n-C16:0), EC 3.1.1.5
   H2O + 2-Acyl-sn-glycero-3-phosphoethanolamine (n-C16:0) <=> H+ + Palmitate + Glycerophosphoethanolamine  (cytosol)
   Genes: bin38.fa_assembly.RAST.CDS.954
   MetaNetX MNXR142327

5. Lysophospholipase L1 (2-acylglycerophosphotidate, n-C16:0) (periplasm), EC 3.1.1.5
   H2O + 1-hexadecanoyl-sn-glycerol 3-phosphate <=> 2 H+ + Glycerol-3-phosphate + Palmitate  (cytosol)
   Genes: bin38.fa_assembly.RAST.CDS.954
   MetaNetX MNXR101144

6. Lysophospholipase L2 (2-acylglycerophosphotidate, n-C12:0), EC 3.1.1.5
   H2O + 2-dodecanoyl-sn-glycerol 3-phosphate <=> 2 H+ + Glycerol-3-phosphate + ddca  (cytosol)
   Genes: bin38.fa_assembly.RAST.CDS.954
   MetaNetX MNXR135861

7. Lysophospholipase L1 (2-acylglycerophosphotidate, n-C12:0) (periplasm), EC 3.1.1.5
   H2O + 1-dodecanoyl-sn-glycerol 3-phosphate <=> H+ + Glycerol-3-phosphate + ddca  (cytosol)
   Genes: bin38.fa_assembly.RAST.CDS.954
   MetaNetX MNXR135842

8. Lysophospholipase L2 (2-acylglycerophosphotidate, n-C18:1), EC 3.1.1.5
   H2O + 2-octadec-11-enoyl-sn-glycerol 3-phosphate <=> 2 H+ + Glycerol-3-phosphate + octadecenoate  (cytosol)
   Genes: bin38.fa_assembly.RAST.CDS.954
   MetaNetX MNXR135865

9. Lysophospholipase L1 (2-acylglycerophosphotidate, n-C18:1) (periplasm), EC 3.1.1.5
   H2O + 1-octadec-11-enoyl-sn-glycerol 3-phosphate <=> 2 H+ + Glycerol-3-phosphate + octadecenoate  (cytosol)
   Genes: bin38.fa_assembly.RAST.CDS.954
   MetaNetX MNXR135846

10. glycerol-3-phosphate acyltransferase (C18:0), EC 2.3.1.15
   H+ + Glycerol-3-phosphate + Octadecanoyl-ACP => ACP + 1-octadecanoyl-sn-glycerol 3-phosphate  (cytosol)
   Genes: bin38.fa_assembly.RAST.CDS.2628 and bin38.fa_assembly.RAST.CDS.2628_mRNA
   MetaNetX MNXR135829

11. Lysophospholipase L1 (2-acylglycerophosphotidate, n-C18:0) (periplasm), EC 3.1.1.5
   H2O + 1-octadecanoyl-sn-glycerol 3-phosphate <=> H+ + Glycerol-3-phosphate + ocdca  (cytosol)
   Genes: bin38.fa_assembly.RAST.CDS.954
   MetaNetX MNXR101146

12. Phosphatidylglycerol synthase (n-C16:0), EC 2.7.8.5
   Glycerol-3-phosphate + CDP-1,2-dihexadecanoylglycerol <=> CMP + Phosphatidylglycerophosphate dihexadecanoyl  (cytosol)
   Genes: bin38.fa_assembly.RAST.CDS.3047_mRNA and bin38.fa_assembly.RAST.CDS.3047
   MetaNetX MNXR102592

13. phosphatidylglycerol phosphate phosphatase (n-C16:0), EC 3.1.3.27
   H2O + Phosphatidylglycerophosphate dihexadecanoyl => Phosphate + H+ + Phosphatidylglycerol dihexadecanoyl  (cytosol)
   Genes: bin38.fa_assembly.RAST.CDS.359_mRNA and bin38.fa_assembly.RAST.CDS.359
   MetaNetX MNXR102563

14. apolipoprotein N-acyltransferase (phosphatidylglycerol, periplasm)
   applipoprotein + Phosphatidylglycerol dihexadecanoyl <=> H+ + Lipoprotein + 2-Acyl-sn-glycero-3-phosphoglycerol hexadecanoyl  (cytosol)
   Genes: bin38.fa_assembly.RAST.CDS.403 or (bin38.fa_assembly.RAST.CDS.403 and bin38.fa_assembly.RAST.CDS.2175)
   MetaNetX MNXR135731

15. apolipoprotein N-acyltransferase (phosphatidylethanolamine, periplasm)
   applipoprotein + phosphatidylethanolamine dihexadecanoyl <=> H+ + Lipoprotein + 2-Acyl-sn-glycero-3-phosphoethanolamine (n-C16:0)  (cytosol)
   Genes: bin38.fa_assembly.RAST.CDS.403 or (bin38.fa_assembly.RAST.CDS.403 and bin38.fa_assembly.RAST.CDS.2175)
   MetaNetX MNXR95782

16. Lysophospholipase L2 (2-acylglycerophosphoglycerol, n-C16:0), EC 3.1.1.5
   H2O + 2-Acyl-sn-glycero-3-phosphoglycerol hexadecanoyl <=> H+ + Palmitate + Glycerophosphoglycerol  (cytosol)
   Genes: bin38.fa_assembly.RAST.CDS.954
   MetaNetX MNXR135888

17. Lysophospholipase L2 (2-acylglycerophosphotidate, n-C16:0), EC 3.1.1.5
   H2O + 2-hexadecanoyl-sn-glycerol 3-phosphate <=> 2 H+ + Glycerol-3-phosphate + Palmitate  (cytosol)
   Genes: bin38.fa_assembly.RAST.CDS.954
   MetaNetX MNXR101165

18. Phosphatidylglycerol synthase (n-C18:1), EC 2.7.8.5
   Glycerol-3-phosphate + CDP-1,2-dioctadec-11-enoylglycerol <=> CMP + Phosphatidylglycerophosphate dioctadec-11-enoyl  (cytosol)
   Genes: bin38.fa_assembly.RAST.CDS.3047_mRNA and bin38.fa_assembly.RAST.CDS.3047
   MetaNetX MNXR135940

19. phosphatidylglycerol phosphate phosphatase (n-C18:1), EC 3.1.3.27
   H2O + Phosphatidylglycerophosphate dioctadec-11-enoyl => Phosphate + H+ + Phosphatidylglycerol dioctadec-11-enoyl  (cytosol)
   Genes: bin38.fa_assembly.RAST.CDS.359_mRNA and bin38.fa_assembly.RAST.CDS.359
   MetaNetX MNXR135936

20. Lysophospholipase L2 (2-acylglycerophosphotidate, n-C18:0), EC 3.1.1.5
   H2O + 2-octadecanoyl-sn-glycerol 3-phosphate <=> 2 H+ + Glycerol-3-phosphate + ocdca  (cytosol)
   Genes: bin38.fa_assembly.RAST.CDS.954
   MetaNetX MNXR101167

21. Lysophospholipase L2 (2-acylglycerophosphotidate, n-C16:1), EC 3.1.1.5
   H2O + 2-hexadec-9-enoyl-sn-glycerol 3-phosphate <=> 2 H+ + Glycerol-3-phosphate + hexadecenoate  (cytosol)
   Genes: bin38.fa_assembly.RAST.CDS.954
   MetaNetX MNXR135864

22. glycerol-3-phosphate acyltransferase (C12:0), EC 2.3.1.15
   Glycerol-3-phosphate + Dodecanoyl-ACP => ACP + 1-dodecanoyl-sn-glycerol 3-phosphate  (cytosol)
   Genes: bin38.fa_assembly.RAST.CDS.576_mRNA and bin38.fa_assembly.RAST.CDS.576 and bin38.fa_assembly.RAST.CDS.2628 and bin38.fa_assembly.RAST.CDS.2628_mRNA
   MetaNetX MNXR135825

23. Phosphatidylglycerol synthase (n-C18:0), EC 2.7.8.5
   Glycerol-3-phosphate + CDP-1,2-dioctadecanoylglycerol <=> CMP + Phosphatidylglycerophosphate dioctadecanoyl  (cytosol)
   Genes: bin38.fa_assembly.RAST.CDS.3047_mRNA and bin38.fa_assembly.RAST.CDS.3047
   MetaNetX MNXR102595

24. phosphatidylglycerol phosphate phosphatase (n-C18:0), EC 3.1.3.27
   H2O + Phosphatidylglycerophosphate dioctadecanoyl => Phosphate + H+ + Phosphatidylglycerol dioctadecanoyl  (cytosol)
   Genes: bin38.fa_assembly.RAST.CDS.359_mRNA and bin38.fa_assembly.RAST.CDS.359
   MetaNetX MNXR102566

25. glycerol-3-phosphate acyltransferase (C14:0), EC 2.3.1.15
   Glycerol-3-phosphate + Myristoyl-ACP => ACP + 1-tetradecanoyl-sn-glycerol 3-phosphate  (cytosol)
   Genes: bin38.fa_assembly.RAST.CDS.2628 and bin38.fa_assembly.RAST.CDS.2628_mRNA
   MetaNetX MNXR120583

26. 1-tetradecanoyl-sn-glycerol 3-phosphate O-acyltransferase (n-C14:0), EC 2.3.1.51
   H+ + Myristoyl-ACP + 1-tetradecanoyl-sn-glycerol 3-phosphate => ACP + 1,2-ditetradecanoyl-sn-glycerol 3-phosphate  (cytosol)
   Genes: bin38.fa_assembly.RAST.CDS.577_mRNA and bin38.fa_assembly.RAST.CDS.1734_mRNA and bin38.fa_assembly.RAST.CDS.577 and bin38.fa_assembly.RAST.CDS.1734
   MetaNetX MNXR120588

27. CDP-diacylglycerol synthetase (n-C14:0), EC 2.7.7.41
   CTP + 1,2-ditetradecanoyl-sn-glycerol 3-phosphate => PPi + H+ + CDP-1,2-ditetradecanoylglycerol  (cytosol)
   Genes: bin38.fa_assembly.RAST.CDS.233 and bin38.fa_assembly.RAST.CDS.233_mRNA
   MetaNetX MNXR97155

28. Phosphatidylserine syntase (n-C14:0), EC 2.7.8.8
   L-Serine + CDP-1,2-ditetradecanoylglycerol => CMP + 2 H+ + phosphatidylserine ditetradecanoyl  (cytosol)
   Genes: bin38.fa_assembly.RAST.CDS.833 and bin38.fa_assembly.RAST.CDS.833_mRNA
   MetaNetX MNXR135986

29. Phosphatidylserine decarboxylase (n-C14:0), EC 4.1.1.65
   2 H+ + phosphatidylserine ditetradecanoyl => CO2 + phosphatidylethanolamine ditetradecanoyl  (cytosol)
   Genes: bin38.fa_assembly.RAST.CDS.490 and bin38.fa_assembly.RAST.CDS.490_mRNA
   MetaNetX MNXR135981

30. Phosphatidylglycerol synthase (n-C14:0), EC 2.7.8.5
   Glycerol-3-phosphate + CDP-1,2-ditetradecanoylglycerol <=> CMP + Phosphatidylglycerophosphate ditetradecanoyl  (cytosol)
   Genes: bin38.fa_assembly.RAST.CDS.3047_mRNA and bin38.fa_assembly.RAST.CDS.3047
   MetaNetX MNXR135938

31. phosphatidylglycerol phosphate phosphatase (n-C14:0), EC 3.1.3.27
   H2O + Phosphatidylglycerophosphate ditetradecanoyl => Phosphate + H+ + Phosphatidylglycerol ditetradecanoyl  (cytosol)
   Genes: bin38.fa_assembly.RAST.CDS.359_mRNA and bin38.fa_assembly.RAST.CDS.359
   MetaNetX MNXR135934

32. Lysophospholipase L1 (2-acylglycerophosphotidate, n-C14:0) (periplasm), EC 3.1.1.5
   H2O + 1-tetradecanoyl-sn-glycerol 3-phosphate <=> H+ + Glycerol-3-phosphate + Myristic acid  (cytosol)
   Genes: bin38.fa_assembly.RAST.CDS.954
   MetaNetX MNXR135843

33. sn-Glycerol-3-phosphate:(acceptor) 2-oxidoreductase, EC 1.1.99.5, 1.1.5.3
   FAD + H+ + Glycerol-3-phosphate <=> Glycerone-phosphate + FADH2  (cytosol)
   Genes: (bin38.fa_assembly.RAST.CDS.1716 and bin38.fa_assembly.RAST.CDS.1716_mRNA) or (bin38.fa_assembly.RAST.CDS.1715_mRNA and bin38.fa_assembly.RAST.CDS.1715)
   Rhea 28754, 31286; KEGG R00848; MetaNetX MNXR99875

34. glycerol-3-phosphate acyltransferase (C18:1), EC 2.3.1.15
   2 H+ + Glycerol-3-phosphate + Octadecenoyl-ACP => ACP + 1-octadec-11-enoyl-sn-glycerol 3-phosphate  (cytosol)
   Genes: bin38.fa_assembly.RAST.CDS.2628 and bin38.fa_assembly.RAST.CDS.2628_mRNA
   MetaNetX MNXR135830

35. 1-octadec-7-enoyl-sn-glycerol 3-phosphate O-acyltransferase (n-C18:1), EC 2.3.1.51
   H+ + Octadecenoyl-ACP + 1-octadec-11-enoyl-sn-glycerol 3-phosphate => ACP + 1,2-dioctadec-11-enoyl-sn-glycerol 3-phosphate  (cytosol)
   Genes: bin38.fa_assembly.RAST.CDS.577_mRNA and bin38.fa_assembly.RAST.CDS.1734_mRNA and bin38.fa_assembly.RAST.CDS.577 and bin38.fa_assembly.RAST.CDS.1734
   MetaNetX MNXR135729

36. CDP-diacylglycerol synthetase (n-C18:1), EC 2.7.7.41
   CTP + 1,2-dioctadec-11-enoyl-sn-glycerol 3-phosphate => PPi + H+ + CDP-1,2-dioctadec-11-enoylglycerol  (cytosol)
   Genes: bin38.fa_assembly.RAST.CDS.233 and bin38.fa_assembly.RAST.CDS.233_mRNA
   MetaNetX MNXR97161

37. Phosphatidylserine syntase (n-C18:1), EC 2.7.8.8
   L-Serine + CDP-1,2-dioctadec-11-enoylglycerol => CMP + 2 H+ + phosphatidylserine dioctadec-11-enoyl  (cytosol)
   Genes: bin38.fa_assembly.RAST.CDS.833 and bin38.fa_assembly.RAST.CDS.833_mRNA
   MetaNetX MNXR135989

38. Phosphatidylserine decarboxylase (n-C18:1), EC 4.1.1.65
   2 H+ + phosphatidylserine dioctadec-11-enoyl => CO2 + phosphatidylethanolamine dioctadec-11-enoyl  (cytosol)
   Genes: bin38.fa_assembly.RAST.CDS.490 and bin38.fa_assembly.RAST.CDS.490_mRNA
   MetaNetX MNXR135984

39. Phosphatidylglycerol synthase (n-C14:1), EC 2.7.8.5
   Glycerol-3-phosphate + CDP-1,2-ditetradec-7-enoylglycerol <=> CMP + Phosphatidylglycerophosphate ditetradec-7-enoyl  (cytosol)
   Genes: bin38.fa_assembly.RAST.CDS.3047_mRNA and bin38.fa_assembly.RAST.CDS.3047
   MetaNetX MNXR135939

40. phosphatidylglycerol phosphate phosphatase (n-C14:1), EC 3.1.3.27
   H2O + Phosphatidylglycerophosphate ditetradec-7-enoyl => Phosphate + H+ + Phosphatidylglycerol ditetradec-7-enoyl  (cytosol)
   Genes: bin38.fa_assembly.RAST.CDS.359_mRNA and bin38.fa_assembly.RAST.CDS.359
   MetaNetX MNXR135935

41. Lysophospholipase L2 (2-acylglycerophosphotidate, n-C14:0), EC 3.1.1.5
   H2O + 2-tetradecanoyl-sn-glycerol 3-phosphate <=> 2 H+ + Glycerol-3-phosphate + Myristic acid  (cytosol)
   Genes: bin38.fa_assembly.RAST.CDS.954
   MetaNetX MNXR135862

42. Glycerophosphodiester phosphodiesterase (Glycerophosphoserine), EC 3.1.4.46
   H2O + Glycerophosphoserine <=> L-Serine + H+ + Glycerol-3-phosphate  (cytosol)
   Genes: bin38.fa_assembly.RAST.CDS.739 and bin38.fa_assembly.RAST.CDS.739_mRNA
   Rhea 29876; MetaNetX MNXR100412

43. Phosphatidylserine syntase (n-C16:1), EC 2.7.8.8
   L-Serine + CDP-1,2-dihexadec-9-enoylglycerol => CMP + 2 H+ + phosphatidylserine dihexadec-9-enoyl  (cytosol)
   Genes: bin38.fa_assembly.RAST.CDS.833 and bin38.fa_assembly.RAST.CDS.833_mRNA
   MetaNetX MNXR135988

44. Phosphatidylserine decarboxylase (n-C16:1), EC 4.1.1.65
   2 H+ + phosphatidylserine dihexadec-9-enoyl => CO2 + phosphatidylethanolamine dihexadec-9enoyl  (cytosol)
   Genes: bin38.fa_assembly.RAST.CDS.490 and bin38.fa_assembly.RAST.CDS.490_mRNA
   MetaNetX MNXR135983

45. Phosphatidylserine syntase (n-C18:0), EC 2.7.8.8
   L-Serine + CDP-1,2-dioctadecanoylglycerol => CMP + 2 H+ + phosphatidylserine dioctadecanoyl  (cytosol)
   Genes: bin38.fa_assembly.RAST.CDS.833 and bin38.fa_assembly.RAST.CDS.833_mRNA
   MetaNetX MNXR103271

46. Phosphatidylserine decarboxylase (n-C18:0), EC 4.1.1.65
   2 H+ + phosphatidylserine dioctadecanoyl => CO2 + phosphatidylethanolamine dioctadecanoyl  (cytosol)
   Genes: bin38.fa_assembly.RAST.CDS.490 and bin38.fa_assembly.RAST.CDS.490_mRNA
   MetaNetX MNXR103234

47. Phosphatidylserine syntase (n-C12:0), EC 2.7.8.8
   L-Serine + CDP-1,2-didodecanoylglycerol => CMP + 2 H+ + phosphatidylserine didodecanoyl  (cytosol)
   Genes: bin38.fa_assembly.RAST.CDS.833 and bin38.fa_assembly.RAST.CDS.833_mRNA
   MetaNetX MNXR135985

48. Phosphatidylserine decarboxylase (n-C12:0), EC 4.1.1.65
   2 H+ + phosphatidylserine didodecanoyl => CO2 + phosphatidylethanolamine didodecanoyl  (cytosol)
   Genes: bin38.fa_assembly.RAST.CDS.490 and bin38.fa_assembly.RAST.CDS.490_mRNA
   MetaNetX MNXR135980

49. Phosphatidylserine syntase (n-C14:1), EC 2.7.8.8
   L-Serine + CDP-1,2-ditetradec-7-enoylglycerol => CMP + 2 H+ + phosphatidylserine ditetradec-7-enoyl  (cytosol)
   Genes: bin38.fa_assembly.RAST.CDS.833 and bin38.fa_assembly.RAST.CDS.833_mRNA
   MetaNetX MNXR135987

50. Phosphatidylserine decarboxylase (n-C14:1), EC 4.1.1.65
   2 H+ + phosphatidylserine ditetradec-7-enoyl => CO2 + phosphatidylethanolamine ditetradec-7-enoyl  (cytosol)
   Genes: bin38.fa_assembly.RAST.CDS.490 and bin38.fa_assembly.RAST.CDS.490_mRNA
   MetaNetX MNXR135982

51. Phosphatidylserine syntase (n-C16:0), EC 2.7.8.8
   L-Serine + CDP-1,2-dihexadecanoylglycerol => CMP + 2 H+ + phosphatidylserine dihexadecanoyl  (cytosol)
   Genes: bin38.fa_assembly.RAST.CDS.833 and bin38.fa_assembly.RAST.CDS.833_mRNA
   MetaNetX MNXR103269

52. Phosphatidylserine decarboxylase (n-C16:0), EC 4.1.1.65
   2 H+ + phosphatidylserine dihexadecanoyl => CO2 + phosphatidylethanolamine dihexadecanoyl  (cytosol)
   Genes: bin38.fa_assembly.RAST.CDS.490 and bin38.fa_assembly.RAST.CDS.490_mRNA
   MetaNetX MNXR103232

53. glycerol-3-phosphate acyltransferase (C14:1), EC 2.3.1.15
   2 H+ + Glycerol-3-phosphate + Tetradecenoyl-ACP => ACP + 1-tetradec-7-enoyl-sn-glycerol 3-phosphate  (cytosol)
   Genes: (bin38.fa_assembly.RAST.CDS.2628 and bin38.fa_assembly.RAST.CDS.2628_mRNA) or (bin38.fa_assembly.RAST.CDS.576_mRNA and bin38.fa_assembly.RAST.CDS.576)
   MetaNetX MNXR135826

54. Lysophospholipase L1 (2-acylglycerophosphotidate, n-C14:1) (periplasm), EC 3.1.1.5
   H2O + 1-tetradec-7-enoyl-sn-glycerol 3-phosphate => 2 H+ + Glycerol-3-phosphate + tetradecenoate  (cytosol)
   Genes: bin38.fa_assembly.RAST.CDS.954
   MetaNetX MNXR135844

55. glycerol-3-phosphate acyltransferase (C16:1), EC 2.3.1.15
   2 H+ + Glycerol-3-phosphate + Hexadecenoyl-ACP => ACP + 1-hexadec-9-enoyl-sn-glycerol 3-phosphate  (cytosol)
   Genes: bin38.fa_assembly.RAST.CDS.2628 and bin38.fa_assembly.RAST.CDS.2628_mRNA
   MetaNetX MNXR135828

56. Lysophospholipase L1 (2-acylglycerophosphotidate, n-C16:1) (periplasm), EC 3.1.1.5
   H2O + 1-hexadec-9-enoyl-sn-glycerol 3-phosphate <=> 2 H+ + Glycerol-3-phosphate + hexadecenoate  (cytosol)
   Genes: bin38.fa_assembly.RAST.CDS.954
   MetaNetX MNXR135845

57. glycerol-3-phosphate acyltransferase (C16:0), EC 2.3.1.15
   2 H+ + Glycerol-3-phosphate + Palmitoyl-ACP => ACP + 1-hexadecanoyl-sn-glycerol 3-phosphate  (cytosol)
   Genes: (bin38.fa_assembly.RAST.CDS.2628 and bin38.fa_assembly.RAST.CDS.2628_mRNA) or (bin38.fa_assembly.RAST.CDS.576_mRNA and bin38.fa_assembly.RAST.CDS.576)
   MetaNetX MNXR135827

58. Phosphatidylglycerol synthase (n-C12:0), EC 2.7.8.5
   Glycerol-3-phosphate + CDP-1,2-didodecanoylglycerol <=> CMP + Phosphatidylglycerophosphate didodecanoyl  (cytosol)
   Genes: bin38.fa_assembly.RAST.CDS.3047_mRNA and bin38.fa_assembly.RAST.CDS.3047
   MetaNetX MNXR135937

59. phosphatidylglycerol phosphate phosphatase (n-C14:0), EC 3.1.3.27
   H2O + Phosphatidylglycerophosphate didodecanoyl => Phosphate + H+ + Phosphatidylglycerol didodecanoyl  (cytosol)
   Genes: bin38.fa_assembly.RAST.CDS.359_mRNA and bin38.fa_assembly.RAST.CDS.359
   MetaNetX MNXR135933

60. Phosphatidylglycerol synthase (n-C16:1), EC 2.7.8.5
   Glycerol-3-phosphate + CDP-1,2-dihexadec-9-enoylglycerol <=> CMP + Phosphatidylglycerophosphate dihexadec-9-enoyl  (cytosol)
   Genes: bin38.fa_assembly.RAST.CDS.3047_mRNA and bin38.fa_assembly.RAST.CDS.3047
   MetaNetX MNXR102594

61. phosphatidylglycerol phosphate phosphatase (n-C16:1), EC 3.1.3.27
   H2O + Phosphatidylglycerophosphate dihexadec-9-enoyl => Phosphate + H+ + Phosphatidylglycerol dihexadec-9-enoyl  (cytosol)
   Genes: bin38.fa_assembly.RAST.CDS.359_mRNA and bin38.fa_assembly.RAST.CDS.359
   MetaNetX MNXR102565

62. Lysophospholipase L1 (2-acylglycerophosphoglycerol, n-C16:1) (periplasm), EC 3.1.1.5
   H2O + 1-Acyl-sn-glycero-3-phosphoglycerol hexadec-9-enoyl <=> H+ + Glycerophosphoglycerol + hexadecenoate  (cytosol)
   Genes: bin38.fa_assembly.RAST.CDS.954
   MetaNetX MNXR135858

63. Glycerophosphodiester phosphodiesterase (Glycerophosphoglycerol), EC 3.1.4.46
   H2O + Glycerophosphoglycerol => H+ + Glycerol-3-phosphate + Glycerol  (cytosol)
   Genes: bin38.fa_assembly.RAST.CDS.739 and bin38.fa_assembly.RAST.CDS.739_mRNA
   Rhea 29908; MetaNetX MNXR100413

64. Lysophospholipase L2 (2-acylglycerophosphoglycerol, n-C12:0), EC 3.1.1.5
   H2O + 2-Acyl-sn-glycero-3-phosphoglycerol dodecanoyl <=> H+ + ddca + Glycerophosphoglycerol  (cytosol)
   Genes: bin38.fa_assembly.RAST.CDS.954
   MetaNetX MNXR135885

65. Lysophospholipase L1 (2-acylglycerophosphoethanolamine, n-C12:0) (periplasm), EC 3.1.1.5
   H2O + 1-Acyl-sn-glycero-3-phosphoethanolamine dodecanoyl <=> H+ + Glycerophosphoethanolamine + ddca  (cytosol)
   Genes: bin38.fa_assembly.RAST.CDS.954
   MetaNetX MNXR142310

66. Lysophospholipase L2 (2-acylglycerophosphoethanolamine, n-C18:1), EC 3.1.1.5
   H2O + 2-Acyl-sn-glycero-3-phosphoethanolamine octadec-11-enoyl <=> H+ + Glycerophosphoethanolamine + octadecenoate  (cytosol)
   Genes: bin38.fa_assembly.RAST.CDS.954
   MetaNetX MNXR142330

67. Lysophospholipase L2 (2-acylglycerophosphoethanolamine, n-C14:0), EC 3.1.1.5
   H2O + 2-Acyl-sn-glycero-3-phosphoethanolamine tetradecanoyl <=> H+ + Glycerophosphoethanolamine + Myristic acid  (cytosol)
   Genes: bin38.fa_assembly.RAST.CDS.954
   MetaNetX MNXR142325

68. Lysophospholipase L2 (2-acylglycerophosphoethanolamine, n-C18:0), EC 3.1.1.5
   H2O + 2-Acyl-sn-glycero-3-phosphoethanolamine (n-C18:0) <=> H+ + Glycerophosphoethanolamine + ocdca  (cytosol)
   Genes: bin38.fa_assembly.RAST.CDS.954
   MetaNetX MNXR142329

69. Lysophospholipase L1 (2-acylglycerophosphoethanolamine, n-C14:0) (periplasm), EC 3.1.1.5
   H2O + 1-Acyl-sn-glycero-3-phosphoethanolamine tetradecanoyl <=> H+ + Glycerophosphoethanolamine + Myristic acid  (cytosol)
   Genes: bin38.fa_assembly.RAST.CDS.954
   MetaNetX MNXR142311

70. sn-Glycero-3-phosphoethanolamine glycerophosphohydrolase, EC 3.1.4.46, 3.1.4.2
   H2O + Glycerophosphoethanolamine => H+ + Glycerol-3-phosphate + Aminoethanol  (cytosol)
   Genes: bin38.fa_assembly.RAST.CDS.739 and bin38.fa_assembly.RAST.CDS.739_mRNA
   Rhea 29322; KEGG R01470; MetaNetX MNXR100411, MNXR141883

71. ethanolamine ammonia-lyase (acetaldehyde-forming), EC 4.3.1.7
   Aminoethanol => NH3 + Acetaldehyde  (cytosol)
   Genes: bin38.fa_assembly.RAST.CDS.2012_mRNA and bin38.fa_assembly.RAST.CDS.2011_mRNA and bin38.fa_assembly.RAST.CDS.2012 and bin38.fa_assembly.RAST.CDS.2011
   Rhea 15316, 15314; KEGG R00749; MetaNetX MNXR97968

72. Lysophospholipase L1 (2-acylglycerophosphoethanolamine, n-C16:0) (periplasm), EC 3.1.1.5
   H2O + 1-Acyl-sn-glycero-3-phosphoethanolamine hexadecanoyl <=> H+ + Palmitate + Glycerophosphoethanolamine  (cytosol)
   Genes: bin38.fa_assembly.RAST.CDS.954
   MetaNetX MNXR142313

73. Lysophospholipase L1 (2-acylglycerophosphoglycerol, n-C16:0) (periplasm), EC 3.1.1.5
   H2O + 1-Acyl-sn-glycero-3-phosphoglycerol hexadecanoyl <=> H+ + Palmitate + Glycerophosphoglycerol  (cytosol)
   Genes: bin38.fa_assembly.RAST.CDS.954
   MetaNetX MNXR135857

74. Lysophospholipase L1 (2-acylglycerophosphoglycerol, n-C18:0) (periplasm), EC 3.1.1.5
   H2O + 1-Acyl-sn-glycero-3-phosphoglycerol octadecanoyl <=> H+ + ocdca + Glycerophosphoglycerol  (cytosol)
   Genes: bin38.fa_assembly.RAST.CDS.954
   MetaNetX MNXR135859

75. Lysophospholipase L2 (2-acylglycerophosphoglycerol, n-C18:0), EC 3.1.1.5
   H2O + 2-Acyl-sn-glycero-3-phosphoglycerol octadecanoyl <=> H+ + ocdca + Glycerophosphoglycerol  (cytosol)
   Genes: bin38.fa_assembly.RAST.CDS.954
   MetaNetX MNXR135890

76. Lysophospholipase L1 (2-acylglycerophosphoglycerol, n-C14:1) (periplasm), EC 3.1.1.5
   H2O + 1-Acyl-sn-glycero-3-phosphoglycerol tetradec-7-enoyl <=> H+ + Glycerophosphoglycerol + tetradecenoate  (cytosol)
   Genes: bin38.fa_assembly.RAST.CDS.954
   MetaNetX MNXR135856

77. Lysophospholipase L2 (2-acylglycerophosphoglycerol, n-C14:0), EC 3.1.1.5
   H2O + 2-Acyl-sn-glycero-3-phosphoglycerol tetradecanoyl <=> H+ + Glycerophosphoglycerol + Myristic acid  (cytosol)
   Genes: bin38.fa_assembly.RAST.CDS.954
   MetaNetX MNXR135886

78. Lysophospholipase L2 (2-acylglycerophosphoglycerol, n-C18:1), EC 3.1.1.5
   H2O + 2-Acyl-sn-glycero-3-phosphoglycerol octadec-11-enoyl <=> H+ + Glycerophosphoglycerol + octadecenoate  (cytosol)
   Genes: bin38.fa_assembly.RAST.CDS.954
   MetaNetX MNXR135891

79. Lysophospholipase L1 (2-acylglycerophosphoglycerol, n-C12:0) (periplasm), EC 3.1.1.5
   H2O + 1-Acyl-sn-glycero-3-phosphoglycerol dodecanoyl <=> H+ + ddca + Glycerophosphoglycerol  (cytosol)
   Genes: bin38.fa_assembly.RAST.CDS.954
   MetaNetX MNXR135854

80. Lysophospholipase L1 (2-acylglycerophosphoglycerol, n-C14:0) (periplasm), EC 3.1.1.5
   H2O + 1-Acyl-sn-glycero-3-phosphoglycerol tetradecanoyl <=> H+ + Glycerophosphoglycerol + Myristic acid  (cytosol)
   Genes: bin38.fa_assembly.RAST.CDS.954
   MetaNetX MNXR135855

81. Lysophospholipase L1 (2-acylglycerophosphoglycerol, n-C18:1) (periplasm), EC 3.1.1.5
   H2O + 1-Acyl-sn-glycero-3-phosphoglycerol octadec-11-enoyl <=> H+ + Glycerophosphoglycerol + octadecenoate  (cytosol)
   Genes: bin38.fa_assembly.RAST.CDS.954
   MetaNetX MNXR135860

82. Lysophospholipase L2 (2-acylglycerophosphoglycerol, n-C16:1), EC 3.1.1.5
   H2O + 2-Acyl-sn-glycero-3-phosphoglycerol hexadec-9-enoyl <=> H+ + Glycerophosphoglycerol + hexadecenoate  (cytosol)
   Genes: bin38.fa_assembly.RAST.CDS.954
   MetaNetX MNXR135889

83. Lysophospholipase L2 (2-acylglycerophosphoethanolamine, n-C16:1), EC 3.1.1.5
   H2O + 2-Acyl-sn-glycero-3-phosphoethanolamine hexadec-9-enoyl <=> H+ + Glycerophosphoethanolamine + hexadecenoate  (cytosol)
   Genes: bin38.fa_assembly.RAST.CDS.954
   MetaNetX MNXR142328

84. Lysophospholipase L1 (2-acylglycerophosphoethanolamine, n-C14:1) (periplasm), EC 3.1.1.5
   H2O + 1-Acyl-sn-glycero-3-phosphoethanolamine tetradec-7-enoyl <=> H+ + Glycerophosphoethanolamine + tetradecenoate  (cytosol)
   Genes: bin38.fa_assembly.RAST.CDS.954
   MetaNetX MNXR142312

85. CDP-diacylglycerol synthetase (n-C14:1), EC 2.7.7.41
   CTP + 1,2-ditetradec-7-enoyl-sn-glycerol 3-phosphate => PPi + H+ + CDP-1,2-ditetradec-7-enoylglycerol  (cytosol)
   Genes: bin38.fa_assembly.RAST.CDS.233 and bin38.fa_assembly.RAST.CDS.233_mRNA
   MetaNetX MNXR97156

86. sn-Glycero-3-phosphocholine glycerophosphohydrolase, EC 3.1.4.46, 3.1.4.2
   H2O + Glycerophosphocholine => H+ + Glycerol-3-phosphate + Choline  (cytosol)
   Genes: bin38.fa_assembly.RAST.CDS.739 and bin38.fa_assembly.RAST.CDS.739_mRNA
   Rhea 16064, 16062; KEGG R01030; MetaNetX MNXR100410, MNXR141159

87. CDP-diacylglycerol synthetase (n-C18:0), EC 2.7.7.41
   CTP + 1,2-dioctadecanoyl-sn-glycerol 3-phosphate => PPi + H+ + CDP-1,2-dioctadecanoylglycerol  (cytosol)
   Genes: bin38.fa_assembly.RAST.CDS.233 and bin38.fa_assembly.RAST.CDS.233_mRNA
   MetaNetX MNXR97160

88. CDP-diacylglycerol synthetase (n-C12:0), EC 2.7.7.41
   CTP + 1,2-didodecanoyl-sn-glycerol 3-phosphate => PPi + H+ + CDP-1,2-didodecanoylglycerol  (cytosol)
   Genes: bin38.fa_assembly.RAST.CDS.233 and bin38.fa_assembly.RAST.CDS.233_mRNA
   MetaNetX MNXR97154

89. CDP-diacylglycerol synthetase (n-C16:1), EC 2.7.7.41
   CTP + 1,2-dihexadec-9-enoyl-sn-glycerol 3-phosphate => PPi + H+ + CDP-1,2-dihexadec-9-enoylglycerol  (cytosol)
   Genes: bin38.fa_assembly.RAST.CDS.233 and bin38.fa_assembly.RAST.CDS.233_mRNA
   MetaNetX MNXR97159

90. Lysophospholipase L2 (2-acylglycerophosphoglycerol, n-C14:1), EC 3.1.1.5
   H2O + 2-Acyl-sn-glycero-3-phosphoglycerol tetradec-7-enoyl => H+ + Glycerophosphoglycerol + tetradecenoate  (cytosol)
   Genes: bin38.fa_assembly.RAST.CDS.954
   MetaNetX MNXR135887

91. Lysophospholipase L2 (2-acylglycerophosphoethanolamine, n-C14:1), EC 3.1.1.5
   H2O + 2-Acyl-sn-glycero-3-phosphoethanolamine tetradec-7-enoyl => H+ + Glycerophosphoethanolamine + tetradecenoate  (cytosol)
   Genes: bin38.fa_assembly.RAST.CDS.954
   MetaNetX MNXR142326

92. CDP-diacylglycerol synthetase (n-C16:0), EC 2.7.7.41
   CTP + 1,2-dihexadecanoyl-sn-glycerol 3-phosphate => PPi + H+ + CDP-1,2-dihexadecanoylglycerol  (cytosol)
   Genes: bin38.fa_assembly.RAST.CDS.233 and bin38.fa_assembly.RAST.CDS.233_mRNA
   MetaNetX MNXR97157

93. Lysophospholipase L1 (2-acylglycerophosphoethanolamine, n-C18:0) (periplasm), EC 3.1.1.5
   H2O + H+ + L-2-Lysophosphatidylethanolamine => Glycerophosphoethanolamine + ocdca  (cytosol)
   Genes: bin38.fa_assembly.RAST.CDS.954
   MetaNetX MNXR142315

94. Lysophospholipase L2 (2-acylglycerophosphotidate, n-C14:1), EC 3.1.1.5
   H2O + 2-tetradec-7-enoyl-sn-glycerol 3-phosphate => 2 H+ + Glycerol-3-phosphate + tetradecenoate  (cytosol)
   Genes: bin38.fa_assembly.RAST.CDS.954
   MetaNetX MNXR135863

Subsystem: Glycerophospholipid metabolism